Organism: Saccharomyces cerevisiae
Category: Metabolic

Description:
The biosynthesis of cardiolipin (CL) begins in the endoplasmic reticulum. Glycerone phosphate interacts with an NADPH resulting in the release of NADP and glycerol 3-phosphate. Glycerol 3-phosphate reacts with glycerol-3-phosphate O-acyltransferase resulting in the release of 1-acyl-sn-glycerol 3-phosphate (lysophosphatidic acid or LysoPA). The resulting compound reacts with an acyl-CoA via lysophosphatidate acyltransferase, resulting in the release of a phosphatidic acid (PA or 1,2-diacyl-sn-glycerol 3-phosphate). Phosphatidic acid is transported to the mitochondrial outer membrane. Once in, it gets transported into the mitochondrial inner membrane. The phosphatidic acid reacts with cytidine triphosphate through a phosphatidate cytidyltransferase resulting in the release of a CDP-diacylglycerol (CDP-DG). The resulting compound reacts with a glycerol 3-phosphate through a CDP-diacylglycerol-glycerol-3-phosphate 3-phosphatidyltransferase resulting in the release of cytidine monophosphate and phosphatidylglycerophosphate (PGP). PGP reacts with phosphatidylglycerophosphatase GEP4 resulting in the release of phosphatidylglycerol (PG). PG reacts with a CDP-DG through a cardiolipin synthase resulting in the release of CL and cytidine monophosphate. Cardiolipin remodelling begins with the removal of an acyl chain to form 1-monolysocardiolipin (1-MLCL) via the lipase Cld1p. This is followed by the enzyme Taz1p transferring an acyl chain from a phospholipid (e.g. phosphatidylcholine) to reform cardiolipin.

Proteins:
Glycerol-3-phosphate O-acyltransferase 2 (GPT2, P36148); Glycerol-3-phosphate O-acyltransferase 1 (SCT1, P32784); acyl-CoA:lyso-phospholipid acyltransferase (ALE1, Q08548); Probable 1-acyl-sn-glycerol-3-phosphate acyltransferase (SLC1, P33333); Lipase 4 (TGL4, P36165); Lysophosphatidic acid:oleoyl-CoA acyltransferase 1 (LOA1, Q06508); Lipase 5 (TGL5, Q12043); CDP-diacylglycerol--glycerol-3-phosphate 3-phosphatidyltransferase (PGS1, P25578); Phosphatidate cytidylyltransferase, mitochondrial (TAM41, P53230); Phosphatidylglycerophosphatase GEP4, mitochondrial (GEP4, P38812); Protein UPS1, mitochondrial (UPS1, Q05776); Mitochondrial distribution and morphology protein 34 (MDM34, P53083); Phosphatidate cytidylyltransferase (CDS1, P38221); Mitochondrial distribution and morphology protein 35 (MDM35, O60200); Maintenance of mitochondrial morphology protein 1 (MMM1, P41800); Mitochondrial distribution and morphology protein 10 (MDM10, P18409); Mitochondrial distribution and morphology protein 12 (MDM12, Q92328); Cardiolipin synthase (CMP-forming) (CRD1, Q07560); lipase Cldp1 (CENPK1137D_3078, N1P9W4); transacylase Taz1p (CENPK1137D_1833, N1NWI7)

Metabolites:
(2E)-Hexadecenoyl-CoA; 1-MLCL(0:0/16:0/16:0/16:0); 1-palmitoylglycerol 3-phosphate; 2-MLCL(16:0/16:0/16:0/0:0); CDP-DG(14:0/16:0); CDP-DG(18:1(9Z)/24:1(11Z)); CL(14:0/16:0/18:1(9Z)/24:1(11Z)); Coenzyme A; Cytidine monophosphate; Cytidine triphosphate; Glycerol 3-phosphate; Glycerone phosphate; Hydrogen Ion; NADP; NADPH; PA(14:0/16:0); PG(14:0/16:0); PGP(14:0/16:0); Palmityl-CoA; Phosphate; Pyrophosphate; Water

Steps:
1. Hydrogen Ion + Glycerone phosphate + NADPH => NADP + Glycerol 3-phosphate
2. (2E)-Hexadecenoyl-CoA + Glycerol 3-phosphate => Coenzyme A + 1-palmitoylglycerol 3-phosphate; catalysed by Glycerol-3-phosphate O-acyltransferase (GPT2, SCT1)
3. Palmityl-CoA + 1-palmitoylglycerol 3-phosphate => Coenzyme A + PA(14:0/16:0); catalysed by oleoyl-CoA: lysophosphatidate acyltransferase (LOA1, ALE1, TGL4, SLC1, TGL5)
4. Transport: PA(14:0/16:0) [Mitochondrial Outer Membrane] => PA(14:0/16:0) [Inner Membrane]; transporter: Ups1/Mdm35p heterodimer (UPS1, MDM35)
5. Transport: PA(14:0/16:0) [Endoplasmic Reticulum] => PA(14:0/16:0) [Mitochondrial Outer Membrane]; transporter: ERMES COMPLEX (MMM1, MDM12, MDM10, MDM34)
6. Cytidine triphosphate + Hydrogen Ion + PA(14:0/16:0) => CDP-DG(14:0/16:0) + Pyrophosphate; catalysed by Phosphatidate cytidylyltransferase (CDS1, TAM41); EC 2.7.7.41
7. CDP-DG(14:0/16:0) + Glycerol 3-phosphate => PGP(14:0/16:0) + Cytidine monophosphate + Hydrogen Ion; catalysed by CDP-diacylglycerol--glycerol-3-phosphate 3-phosphatidyltransferase (PGS1); EC 2.7.8.5
8. PGP(14:0/16:0) + Water => PG(14:0/16:0) + Phosphate; catalysed by Phosphatidylglycerophosphatase GEP4, mitochondrial (GEP4); EC 3.1.3.27
9. CDP-DG(18:1(9Z)/24:1(11Z)) + PG(14:0/16:0) => Cytidine monophosphate + Hydrogen Ion + CL(14:0/16:0/18:1(9Z)/24:1(11Z)); catalysed by Cardiolipin synthase (CMP-forming) (CRD1); EC 2.7.8.41
10. CL(14:0/16:0/18:1(9Z)/24:1(11Z)) => CL(14:0/16:0/18:1(9Z)/24:1(11Z)) (the change is not specified)
11. CL(14:0/16:0/18:1(9Z)/24:1(11Z)) => 1-MLCL(0:0/16:0/16:0/16:0); catalysed by lipase Cldp1 (CENPK1137D_3078)
12. 1-MLCL(0:0/16:0/16:0/16:0) => 2-MLCL(16:0/16:0/16:0/0:0)
13. 2-MLCL(16:0/16:0/16:0/0:0) => 2-MLCL(16:0/16:0/16:0/0:0) (the change is not specified)
14. 2-MLCL(16:0/16:0/16:0/0:0) => CL(14:0/16:0/18:1(9Z)/24:1(11Z)); catalysed by transacylase Taz1p (CENPK1137D_1833)

Pathway: Cardiolipin Biosynthesis CL(14:0/16:0/18:1(9Z)/24:1(11Z)) (SMP0008182, PW009040)